D-Glutamine and D-glutamate metabolism in Methylobacterium sp. (strain 4-46)
Subsystem of Path2Models BMID000000141807, a genome-scale metabolic model of Methylobacterium sp. (strain 4-46). It holds 7 reactions and 26 genes.
The model assigns no subsystems; reactions are grouped by the KEGG pathway of their KEGG reaction, so a group may be only a fragment of its pathway. Arrows are two-way because the pipeline did not curate directions.

reaction | equation | compartment | EC | gene rule | PMID
L-Glutamine amidohydrolase | H2O + L-glutamine zwitterion <=> NH4(+) + L-glutamate | intracellular | 1.4.1.13, 1.4.7.1, 3.5.1.2, 3.5.1.38, 4.3.3.6, 6.3.5.4, 6.3.5.5 | M446_4570 or M446_5042 or M446_4572 or M446_6588 or MetaCyc_GI2I_5097_MONOMER or MetaCyc_GI2I_389_MONOMER or MetaCyc_GI2I_1822_MONOMER or MetaCyc_GI2I_2328_MONOMER or MetaCyc_GI2I_3238_MONOMER or MetaCyc_GI2I_3427_MONOMER or MetaCyc_GI2I_1823_MONOMER or MetaCyc_GI2I_2701_MONOMER or MetaCyc_GI2I_4615_MONOMER | -
L-glutamate:NAD+ oxidoreductase (deaminating) | H2O + NAD(+) + L-glutamate <=> H(+) + NADH(2-) + NH4(+) + 2-oxoglutarate | intracellular | 1.4.1.2, 1.4.1.3, 1.4.1.4 | M446_3670 or M446_3850 or M446_1811 or M446_1812 or M446_3821 or MetaCyc_GI2I_3706_MONOMER or MetaCyc_GI2I_3888_MONOMER | -
L-Glutamate:NADP+ oxidoreductase (deaminating) | H2O + NADP(+) + L-glutamate <=> H(+) + NH4(+) + 2-oxoglutarate + NADPH | intracellular | 1.4.1.13, 1.4.1.2, 1.4.1.3, 1.4.1.4 | M446_1811 or M446_1812 or M446_3670 or M446_3821 or M446_3850 or MetaCyc_GI2I_1822_MONOMER | -
D-Glutamine amidohydrolase | NH4(+) + D-glutamate <=> D-glutamine + H2O | intracellular | 3.5.1.2, 3.5.1.35, 3.5.1.38 | M446_5042 or M446_4570 | -
glutamate racemase | L-glutamate <=> D-glutamate | intracellular | 5.1.1.3 | M446_2251 or MetaCyc_GI2I_2263_MONOMER | -
UDP-N-acetylmuramoyl-L-alanine:D-glutamate ligase(ADP-forming) | H(+) + ADP + phosphate + UDP-N-acetylmuramoyl-L-alanyl-D-glutamate(4-) <=> UDP-N-acetylmuramoyl-L-alaninate(3-) + ATP + D-glutamate | intracellular | 6.3.2.9 | M446_1685 or MetaCyc_GI2I_1696_MONOMER | -
UDP-N-acetylmuramate:L-alanine ligase (ADP-forming) | H(+) + UDP-N-acetylmuramoyl-L-alaninate(3-) + ADP + phosphate <=> ATP + L-alanine zwitterion + UDP-N-acetyl-alpha-D-muramate | intracellular | 6.3.2.8 | M446_6703 or MetaCyc_GI2I_6784_MONOMER | -